UTP and CTP de novo biosynthesis in Bacteroides xylanisolvens
Subsystem of Generated by homology with MetaCyc database (JunGeng/Microbiota-D3), a genome-scale metabolic model of Bacteroides xylanisolvens. It holds 3 reactions and 4 genes.

1. UMP kinase, EC 2.7.4.22, 2.7.4.14
   ATP + UMP -> ADP + UDP  (system)
   Genes: pyrH [WP_004299207.1]

2. UDP kinase, EC 2.7.4.6
   ATP + UDP -> ADP + UTP  (system)
   Genes: INE92_RS00245 [WP_004301902.1] or WP_004305483.1

3. CTP synthetase;CTP synthase, EC 6.3.4.2
   ATP + L-glutamine + UTP + H2O -> ADP + CTP + L-glutamate + 2 H+ + phosphate  (system)
   Genes: WP_004317909.1

Genes: WP_004317909.1, pyrH, INE92_RS00245, WP_004305483.1